A KEGG organism pathway
Organism: Mesoplasma florum L1 (Prokaryotes > Bacteria > Mycoplasmatota > Mesoplasma)
Projected from a reference pathway through KEGG orthologs, so not all of it need apply to this organism.

Reactions:
* 2-Oxoglutarate => Succinyl-CoA. 2-Oxoglutarate + CoA + NAD+ <=> Succinyl-CoA + CO2 + NADH + H+ (R08549, EC 1.2.1.105). Catalysed by dihydrolipoyl dehydrogenase: Mfl042.
* 2-Oxoadipate => Glutaryl-CoA. 2-Oxoadipate + CoA + NAD+ <=> Glutaryl-CoA + CO2 + NADH + H+ (R01933, EC 1.2.1.-). Catalysed by dihydrolipoyl dehydrogenase: Mfl042.
* Pyruvate => Acetyl-CoA. Pyruvate + CoA + NAD+ <=> Acetyl-CoA + CO2 + NADH + H+ (R00209, EC 1.2.1.104). Catalysed by pyruvate dehydrogenase E1 component subunit alpha: Mfl039; pyruvate dehydrogenase E1 component subunit beta: Mfl040; dihydrolipoyl dehydrogenase: Mfl042; pyruvate dehydrogenase E2 component (dihydrolipoyllysine-residue acetyltransferase): Mfl041.
* 3-Methyl-2-oxobutanoic acid => 2-Methylpropanoyl-CoA. 3-Methyl-2-oxobutanoic acid + CoA + NAD+ <=> 2-Methylpropanoyl-CoA + CO2 + NADH + H+ (R01210, EC 1.2.1.25). Catalysed by dihydrolipoyl dehydrogenase: Mfl042.
* (S)-3-Methyl-2-oxopentanoic acid => (S)-2-Methylbutanoyl-CoA. (S)-3-Methyl-2-oxopentanoic acid + CoA + NAD+ <=> (S)-2-Methylbutanoyl-CoA + CO2 + NADH + H+ (R03171, EC 1.2.1.25). Catalysed by dihydrolipoyl dehydrogenase: Mfl042.
* 4-Methyl-2-oxopentanoate => 3-Methylbutanoyl-CoA. 4-Methyl-2-oxopentanoate + CoA + NAD+ <=> 3-Methylbutanoyl-CoA + CO2 + NADH + H+ (R01651, EC 1.2.1.25). Catalysed by dihydrolipoyl dehydrogenase: Mfl042.

This pathway is 2-Oxocarboxylic acid metabolism - Mesoplasma florum L1.
KEGG pathway mfl01210
Class: Pathway map

Modules complete in this genome:
* Pyruvate oxidation, pyruvate => acetyl-CoA (M00307)
